chitin derivatives degradation in an organism or community that the file does not name
Subsystem of E_rectale_ATCC33656 (cumbof/muODE), a genome-scale metabolic model of an organism or community that the file does not name. It holds 5 reactions and 3 genes.

1. ATP:D-glucosamine 6-phosphotransferase, EC 2.7.1.1, 2.7.1.2
   ATP + GLUM → H+ + ADP + D-Glucosamine phosphate  (cytosol)
   Genes: NC_012781_1_2601

2. D-glucosamine-6-phosphate aminohydrolase (ketol isomerizing), EC 3.5.99.6
   H2O + D-Glucosamine phosphate → NH3 + D-fructose-6-phosphate  (cytosol)
   Genes: NC_012781_1_2596

3. D-glucosamine-6-phosphate aminohydrolase (ketol isomerizing), EC 3.5.99.6
   H2O + D-Glucosamine phosphate → NH3 + 6-O-phosphonato-beta-D-fructofuranose  (cytosol)
   Genes: NC_012781_1_2596

4. N-Acetyl-D-glucosamine-6-phosphate amidohydrolase, EC 3.5.1.25
   H2O + N-Acetyl-D-glucosamine 6-phosphate → Acetate + D-Glucosamine phosphate  (cytosol)
   Genes: NC_012781_1_2595

5. N-Acetyl-D-galactosamine 6-phosphate amidohydrolase, EC 3.5.1.25
   H2O + N-Acetyl-D-galactosamine 6-phosphate ⇌ Acetate + D-Galactosamine 6-phosphate  (cytosol)
   Genes: NC_012781_1_2595

Genes: NC_012781_1_2596, NC_012781_1_2601, NC_012781_1_2595